One subsystem of ipfasbml (Nexia23/Plasmodium_abs_FBA), a genome-scale metabolic model of Plasmodium falciparum 3D7: 27 reactions and 8 genes.

- H2O + GTP <=> Formamidopyrimidine nucleoside triphosphate in the cytoplasm. GTP 8,9-hydrolase (EC 3.5.4.16), encoded by GCH1 [PF3D7_1224000].
- H2O + Formamidopyrimidine nucleoside triphosphate <=> Formate + H+ + 2,5-Diaminopyrimidine nucleoside triphosphate in the cytoplasm. formamidopyrimidine nucleoside triphosphate amidohydrolase (EC 3.5.4.16), encoded by GCH1 [PF3D7_1224000].
- 2,5-Diaminopyrimidine nucleoside triphosphate <=> 2,5-Diamino-6-(5'-triphosphoryl-3',4'-trihydroxy-2'-oxopentyl)-amino-4-oxopyrimidine in the cytoplasm. 2,5-Diaminopyrimidine nucleoside triphosphate mutase (EC 3.5.4.16), encoded by GCH1 [PF3D7_1224000].
- H2O + 2-Amino-4-hydroxy-6-(erythro-1,2,3-trihydroxypropyl)dihydropteridine triphosphate <=> 2,5-Diamino-6-(5'-triphosphoryl-3',4'-trihydroxy-2'-oxopentyl)-amino-4-oxopyrimidine in the cytoplasm. 2-Amino-4-hydroxy-6-(erythro-1,2,3-trihydroxypropyl) dihydropteridine triphosphate hydrolase (EC 3.5.4.16), encoded by GCH1 [PF3D7_1224000].
- H2O + Glycine + 5,10-Methylenetetrahydrofolate <=> L-Serine + Tetrahydrofolate in the cytoplasm. 5,10-Methylenetetrahydrofolate:glycine hydroxymethyltransferase (EC 2.1.2.1), encoded by PF3D7_1235600.
- NAD+ + Tetrahydrofolate <=> NADH + H+ + Dihydrofolate in the cytoplasm. 5,6,7,8-tetrahydrofolate:NAD+ oxidoreductase (EC 1.5.1.3), encoded by DHFR-TS [PF3D7_0417200].
- NADP+ + Tetrahydrofolate <=> NADPH + H+ + Dihydrofolate in the cytoplasm. 5,6,7,8-tetrahydrofolate:NADP+ oxidoreductase (EC 1.5.1.3), encoded by DHFR-TS [PF3D7_0417200].
- 5,10-Methylenetetrahydrofolate + dUMP <=> dTMP + Dihydrofolate in the cytoplasm. 5,10-Methylenetetrahydrofolate:dUMP C-methyltransferase (EC 2.1.1.45), encoded by DHFR-TS [PF3D7_0417200].
- NAD+ + Dihydrofolate <=> NADH + H+ + Folate in the cytoplasm. dihydrofolate:NAD+ oxidoreductase (EC 1.5.1.3), encoded by DHFR-TS [PF3D7_0417200].
- 2 NAD+ + Tetrahydrofolate <=> 2 NADH + 2 H+ + Folate in the cytoplasm. 5,6,7,8-tetrahydrofolate:NAD+ oxidoreductase (EC 1.5.1.3), encoded by DHFR-TS [PF3D7_0417200].
- 2 NADP+ + Tetrahydrofolate <=> 2 NADPH + 2 H+ + Folate in the cytoplasm. 5,6,7,8-tetrahydrofolate:NADP+ oxidoreductase (EC 1.5.1.3), encoded by DHFR-TS [PF3D7_0417200].
- NADP+ + Dihydrofolate <=> NADPH + H+ + Folate in the cytoplasm. dihydrofolate:NADP+ oxidoreductase (EC 1.5.1.3), encoded by DHFR-TS [PF3D7_0417200].
- ATP + L-Glutamate + Tetrahydrofolate <=> ADP + Orthophosphate + H+ + Tetrahydrofolyl-[Glu](2) in the cytoplasm. Tetrahydrofolate:L-glutamate gamma-ligase (ADP-forming) (EC 6.3.2.17), encoded by DHFS-FPGS [PF3D7_1324800].
- L-Homocysteine + 5-Methyltetrahydrofolate <=> L-Methionine + Tetrahydrofolate in the cytoplasm. 5-Methyltetrahydrofolate:L-homocysteine S-methyltransferase (EC 2.1.1.13), no gene assigned.
- L-Glutamine + Chorismate => L-Glutamate + 4-Amino-4-deoxychorismate in the cytoplasm. chorismate:L-glutamine aminotransferase (EC 2.6.1.85), encoded by pBAS [PF3D7_0922400].
- ATP + L-Glutamate + Dihydropteroate => ADP + Orthophosphate + H+ + Dihydrofolate in the cytoplasm. 7,8-dihydropteroate:L-glutamate ligase (ADP-forming) (EC 6.3.2.12, 6.3.2.17), encoded by DHFS-FPGS [PF3D7_1324800].
- 2-Amino-4-hydroxy-6-(erythro-1,2,3-trihydroxypropyl)dihydropteridine triphosphate <=> H+ + Triphosphate + 6-Pyruvoyltetrahydropterin in the cytoplasm. 2-amino-4-hydroxy-6-(erythro-1,2,3-trihydroxypropyl) dihydropteridine triphosphate lyase (EC 4.2.3.12), encoded by PTPS [PF3D7_0628000].
- H2O + Glycine + 5,10-Methylenetetrahydrofolate <=> L-Serine + Tetrahydrofolate in the apicoplast. 5,10-Methylenetetrahydrofolate:glycine hydroxymethyltransferase (EC 2.1.2.1), encoded by PF3D7_1235600.
- H2O + 5,10-Methenyltetrahydrofolate => H+ + 5-Formyltetrahydrofolate in the mitochondrion. S-Aminomethyldihydrolipoylprotein:(6S)-tetrahydrofolate aminomethyltransferase (ammonia-forming) (EC 2.1.2.10), encoded by GCVT [PF3D7_1365500].
- NADP+ + 5,10-Methylenetetrahydrofolate <=> NADPH + 5,10-Methenyltetrahydrofolate in the cytoplasm. 5,10-methylenetetrahydrofolate:NADP+ oxidoreductase (EC 1.5.1.5), no gene assigned.
- H2O + 5,10-Methenyltetrahydrofolate <=> H+ + 10-Formyltetrahydrofolate in the cytoplasm. 5,10-Methenyltetrahydrofolate 5-hydrolase (decyclizing) (EC 3.5.4.9), no gene assigned.
- 3 H2O + 2-Amino-4-hydroxy-6-(erythro-1,2,3-trihydroxypropyl)dihydropteridine triphosphate <=> 3 Orthophosphate + 3 H+ + 2-Amino-4-hydroxy-6-(D-erythro-1,2,3-trihydroxypropyl)-7,8-dihydropteridine in the cytoplasm. 2-Amino-4-hydroxy-6-(erythro-1,2,3-trihydroxypropyl) dihydropteridine triphosphate phosphohydrolase (alkaline optimum) (EC 3.1.3.1), no gene assigned.
- 2-Amino-4-hydroxy-6-(D-erythro-1,2,3-trihydroxypropyl)-7,8-dihydropteridine <=> 2-Amino-4-hydroxy-6-hydroxymethyl-7,8-dihydropteridine + Glycolaldehyde in the cytoplasm. 2-amino-4-hydroxy-6-(D-erythro-1,2,3-trihydroxypropyl)-7,8-dihydropteridine glycolaldehyde-lyase (EC 4.1.2.25), no gene assigned.
- ATP + 2-Amino-4-hydroxy-6-hydroxymethyl-7,8-dihydropteridine <=> AMP + 2-Amino-7,8-dihydro-4-hydroxy-6-(diphosphooxymethyl)pteridine in the cytoplasm. ATP:2-amino-4-hydroxy-6-hydroxymethyl-7,8-dihydropteridine 6-pyrophosphotransferase (EC 2.7.6.3), encoded by PPPK-DHPS [PF3D7_0810800].
- H2O + Glycine + 5,10-Methylenetetrahydrofolate <=> L-Serine + Tetrahydrofolate in the mitochondrion. 5,10-Methylenetetrahydrofolate:glycine hydroxymethyltransferase (EC 2.1.2.1), encoded by PF3D7_1235600.
- NAD+ + Glycine + Tetrahydrofolate => NADH + CO2 + NH3 + 5,10-Methylenetetrahydrofolate in the mitochondrion. glycine synthase; (EC 1.4.4.2, 1.8.1.4, 2.1.2.10), encoded by GCVT [PF3D7_1365500].
- Tetrahydrofolate + S-Aminomethyldihydrolipoylprotein <=> NH3 + 5,10-Methylenetetrahydrofolate + Dihydrolipoylprotein in the mitochondrion. S-aminomethyldihydrolipoylprotein:(6S)-tetrahydrofolate aminomethyltransferase (ammonia-forming) (EC 2.1.2.10), encoded by GCVT [PF3D7_1365500].

Genes: GCH1, DHFR-TS, DHFS-FPGS, PF3D7_1235600, pBAS, PTPS, PPPK-DHPS, GCVT

Subsystem: Folate biosynthesis